Clostridium difficile 630 (csbl/Jenior_CdifficileGENRE_2021): Purine metabolism
Organism: Clostridioides difficile 630
9 reactions and 5 genes.
The model file names no subsystems; reactions are grouped by the subsystem or pathway that their identifiers have in BiGG, VMH, KEGG or MetaCyc, so a group may be only a fragment of its pathway.

reaction | equation | compartment | EC | gene rule | PMID
inosine:phosphate alpha-D-ribosyltransferase | Phosphate + Inosine ⇌ HYXN + Ribose 1-phosphate | cytosol | 2.4.2.1, 2.4.2.15 | 272563.8.peg.1283 | -
hypoxanthine:NAD+ oxidoreductase | H2O + NAD + HYXN ⇌ NADH + H+ + XAN | cytosol | 1.17.1.4 | - | -
Xanthosine:orthophosphate ribosyltransferase | Phosphate + Xanthosine ⇌ XAN + Ribose 1-phosphate | cytosol | 2.4.2.-, 2.4.2.1 | 272563.8.peg.1283 | -
guanosine:phosphate alpha-D-ribosyltransferase | Phosphate + Guanosine ⇌ Guanine + Ribose 1-phosphate | cytosol | 2.4.2.1, 2.4.2.15 | 272563.8.peg.1283 | -
Adenosine:phosphate alpha-D-ribosyltransferase | Phosphate + Adenosine ⇌ Adenine + Ribose 1-phosphate | cytosol | 2.4.2.1 | 272563.8.peg.1283 | -
AMP:diphosphate phospho-D-ribosyltransferase | PRPP + Adenine ⇌ PPi + AMP + H+ | cytosol | 2.4.2.7, 2.4.2.8 | 272563.8.peg.2872 | -
ATP:AMP phosphotransferase | ATP + AMP + H+ → 2 ADP | cytosol | 2.7.4.3 | 272563.8.peg.105 | -
ATP:adenosine 5'-phosphotransferase | ATP + Adenosine → ADP + AMP + H+ | cytosol | 2.7.1.20, 2.7.1.74 | 272563.8.peg.1186 | -
2'-Deoxyadenosine 5'-triphosphate:oxydized-thioredoxin 2'-oxidoreductase | ATP + trdrd → H2O + dATP + trdox | cytosol | 1.17.4.2 | 272563.8.peg.123 | -

Genes: 272563.8.peg.1283, 272563.8.peg.105, 272563.8.peg.2872, 272563.8.peg.1186, 272563.8.peg.123